AGORA2 Escherichia coli KTE168: Tetrahydrobiopterin metabolism
Organism: Escherichia coli KTE168
3 reactions and 2 genes.

1. 6, 7-Dihydropteridine Reductase (DHPR), EC 1.5.1.34
   6,7-dihydrobiopterin + H+ + NADH -> NAD+ + 5,6,7,8-tetrahydrobiopterin  (cytosol)
   Genes: WKO_RS20240

2. GTP Cyclohydrolase I (GTPCI), EC 3.5.4.16
   GTP + H2O -> 7,8-dihydroneopterin 3-triphosphate(4-) + Formate + H+  (cytosol)
   Genes: 1169399.3.2335_1.peg

3. NADPH:6, 7-Dihydropteridine Oxidoreductase Ec:1.5.1.34 (r0398)
   6,7-dihydrobiopterin + H+ + NADPH -> NADP+ + 5,6,7,8-tetrahydrobiopterin  (cytosol)
   Genes: WKO_RS20240

Genes: WKO_RS20240, 1169399.3.2335_1.peg